ecoli_k12 (kshitijtandon/fisabio-gapseq-workshop): factor 430 biosynthesis
Organism: an organism or community that the file does not name
4 reactions and 1 gene.

1. S-Adenosyl-L-methionine:uroporphyrin-III C-methyltransferase, EC 2.1.1.107
   2 S-Adenosyl-L-methionine + UroporphyrinogenIII ⇌ H+ + 2 S-Adenosyl-homocysteine + Precorrin 2  (cytosol)
   Genes: NP_417827.1
   KEGG R03194; MetaNetX MNXR105137

2. S-adenosyl-L-methionine:uroporphyrinogen-III C-methyltransferase, EC 2.1.1.107
   S-Adenosyl-L-methionine + UroporphyrinogenIII ⇌ H+ + S-Adenosyl-homocysteine + Precorrin 1  (cytosol)
   Genes: NP_417827.1
   KEGG R07237; MetaNetX MNXR110922

3. S-adenosyl-L-methionine:precorrin-1 C-methyltransferase, EC 2.1.1.107
   S-Adenosyl-L-methionine + Precorrin 1 ⇌ S-Adenosyl-homocysteine + Precorrin 2  (cytosol)
   Genes: NP_417827.1
   KEGG R07238; MetaNetX MNXR110923

4. S-Adenosyl-L-methionine:uroporphyrin-III C-methyltransferase, EC 1.3.1.76
   NAD + Precorrin 2 → 2 H+ + NADH + Sirohydrochlorin  (cytosol)
   Genes: NP_417827.1
   KEGG R03947; MetaNetX MNXR104373